# Vitamin B6 metabolism - Curtobacterium sp. MR_MD2014
KEGG pathway cum00750
Organism: Curtobacterium sp. MR_MD2014 (Prokaryotes > Bacteria > Actinomycetota > Curtobacterium)
Derived from the reference map by orthology, which does not show that the pathway is active here.
Class: Metabolism > Metabolism of cofactors and vitamins

Reactions:
- 2-Oxo-3-hydroxy-4-phosphobutanoate <=> O-Phospho-4-hydroxy-L-threonine. O-Phospho-4-hydroxy-L-threonine + 2-Oxoglutarate <=> 2-Oxo-3-hydroxy-4-phosphobutanoate + L-Glutamate (R05085, EC 2.6.1.52). Catalysed by phosphoserine aminotransferase: NI26_14010.
- D-Ribose 5-phosphate + D-Glyceraldehyde 3-phosphate + L-Glutamine => Pyridoxal phosphate. D-Ribose 5-phosphate + D-Glyceraldehyde 3-phosphate + L-Glutamine <=> Pyridoxal phosphate + L-Glutamate + 3 H2O + Orthophosphate (R10089, EC 4.3.3.6). Catalysed by pyridoxal 5'-phosphate synthase pdxS subunit: NI26_08025; pyridoxal 5'-phosphate synthase pdxT subunit: NI26_08030.
- O-Phospho-4-hydroxy-L-threonine => 4-Hydroxy-L-threonine. O-Phospho-4-hydroxy-L-threonine + H2O <=> 4-Hydroxy-L-threonine + Orthophosphate (R05086, EC 4.2.3.1). Catalysed by threonine synthase: NI26_09120.
- Pyridoxine <=> Pyridoxal. Pyridoxine + NADP+ <=> Pyridoxal + NADPH + H+ (R01708, EC 1.1.1.65). Catalysed by pyridoxine 4-dehydrogenase: NI26_05540, NI26_15740.

Modules complete in this genome:
- Pyridoxal phosphate biosynthesis, R5P + glyceraldehyde-3P + glutamine => pyridoxal-P (M00916)
